One subsystem of 2023-04-19_First_EC_model (eljungqvist/eciGEL), a genome-scale metabolic model of an organism or community that the file does not name: 14 reactions and 1 gene.
The model file names no subsystems; reactions are grouped by the subsystem or pathway that their identifiers have in BiGG, VMH, KEGG or MetaCyc, so a group may be only a fragment of its pathway.

- NADP+ + Testosterone => NADPH + H+ + Androstenedione in the cytosol. testosterone:NADP+ 17-oxidoreductase (EC 1.1.1.51, 1.1.1.64), encoded by G_IB49_00335 [IB49_00335].
- NADPH + H+ + Androstenedione => NADP+ + Testosterone in the cytosol. testosterone:NADP+ 17-oxidoreductase (reversible) (EC 1.1.1.51, 1.1.1.64), encoded by G_IB49_00335 [IB49_00335].
- NAD+ + Estradiol-17beta => NADH + H+ + Estrone in the cytosol. Estradiol-17beta:NAD+ 17-oxidoreductase (EC 1.1.1.51, 1.1.1.62), encoded by G_IB49_00335 [IB49_00335].
- NADH + H+ + Estrone => NAD+ + Estradiol-17beta in the cytosol. Estradiol-17beta:NAD+ 17-oxidoreductase (reversible) (EC 1.1.1.51, 1.1.1.62), encoded by G_IB49_00335 [IB49_00335].
- NADPH + H+ + Dehydroepiandrosterone => NADP+ + Androstenediol in the cytosol. Androst-5-ene-3beta,17beta-diol:NADP+ oxidoreductase (EC 1.1.1.51), encoded by G_IB49_00335 [IB49_00335].
- NADP+ + Androstenediol => NADPH + H+ + Dehydroepiandrosterone in the cytosol. Androst-5-ene-3beta,17beta-diol:NADP+ oxidoreductase (reversible) (EC 1.1.1.51), encoded by G_IB49_00335 [IB49_00335].
- NADH + H+ + Tetrahydrocortisone => NAD+ + Cortolone in the cytosol. Cortolone:NAD+ oxidoreductase (EC 1.1.1.53), encoded by G_IB49_00335 [IB49_00335].
- NAD+ + Cortolone => NADH + H+ + Tetrahydrocortisone in the cytosol. Cortolone:NAD+ oxidoreductase (reversible) (EC 1.1.1.53), encoded by G_IB49_00335 [IB49_00335].
- NADH + H+ + Urocortisol => NAD+ + Cortol in the cytosol. Cortol:NAD+ oxidoreductase (EC 1.1.1.53), encoded by G_IB49_00335 [IB49_00335].
- NAD+ + Cortol => NADH + H+ + Urocortisol in the cytosol. Cortol:NAD+ oxidoreductase (reversible) (EC 1.1.1.53), encoded by G_IB49_00335 [IB49_00335].
- NADH + H+ + 3alpha,21-Dihydroxy-5beta-pregnane-11,20-dione => NAD+ + 3alpha,20alpha,21-Trihydroxy-5beta-pregnan-11-one in the cytosol. 3alpha,20alpha,21-Trihydroxy-5beta-pregnane-11-one:NAD+ oxidoreductase (EC 1.1.1.53), encoded by G_IB49_00335 [IB49_00335].
- NAD+ + 3alpha,20alpha,21-Trihydroxy-5beta-pregnan-11-one => NADH + H+ + 3alpha,21-Dihydroxy-5beta-pregnane-11,20-dione in the cytosol. 3alpha,20alpha,21-Trihydroxy-5beta-pregnane-11-one:NAD+ oxidoreductase (reversible) (EC 1.1.1.53), encoded by G_IB49_00335 [IB49_00335].
- NAD+ + Pregnanediol => NADH + H+ + Pregnanolone in the cytosol. Pregnanediol:NAD+ oxidoreductase (EC 1.1.1.53), encoded by G_IB49_00335 [IB49_00335].
- NADH + H+ + Pregnanolone => NAD+ + Pregnanediol in the cytosol. Pregnanediol:NAD+ oxidoreductase (reversible) (EC 1.1.1.53), encoded by G_IB49_00335 [IB49_00335].

Subsystem: Steroid hormone biosynthesis